One subsystem of Mus musculus (alejandrocs98/masters-thesis), a genome-scale metabolic model of Mus musculus: 15 reactions and 26 genes.

1. 4-Nitrophenol Sulfotransferase
   4-Nitrophenolate + 3'-Phosphoadenylyl Sulfate => 4-Nitrophenyl Sulfate + H+ + Adenosine 3,5-Bismonophosphate  (cytoplasm)
   Genes: Sult1a1

2. Fatty acid omega-hydroxylase
   Dodecanoic Acid + H+ + NADPH + Oxygen => H2O + NADP+ + Omega Hydroxy Dodecanoate (N-C12:0)  (cytoplasm)
   Genes: Cyp4a31 or Cyp4a32 or Cyp4a10 or Cyp4a30b

3. Fatty acid omega-hydroxylase
   H+ + NADPH + Oxygen + Tetradecanoic Acid => H2O + NADP+ + Omega Hydroxy Tetradecanoate (N-C14:0)  (cytoplasm)
   Genes: Cyp4a31 or Cyp4a32 or Cyp4a10 or Cyp4a30b

4. Fatty Acid Omega-Hydroxylase
   Hexadecanoate (N-C16:0) + NADPH + Oxygen => H2O + NADP+ + Omega Hydroxy Hexadecanoate (N-C16:0)  (cytoplasm)
   Genes: Cyp4a31 or Cyp4a32 or Cyp4a10 or Cyp4a30b

5. Cytochrome P450 2A6
   Coumarin + H+ + NADPH + Oxygen => H2O + Umbelliferone + NADP+  (cytoplasm)
   Genes: Cyp2a4 or Cyp2a5

6. Cytochrome P450 2C18
   Antipyrine + H+ + NADPH + 0.5 Oxygen => Demethylated Antipyrine + Methanol + NADP+  (cytoplasm)
   Genes: Cyp2c55

7. Cytochrome P450 2C19
   H+ + NADPH + Oxygen + Omeprazole => 5-Hydroxy Omeprazole + H2O + NADP+  (cytoplasm)
   Genes: Cyp2c29

8. Cytochrome P450 2C8
   H+ + NADPH + Oxygen + Paclitaxel => H2O + 6 Alpha Hydroxy Taxol/ 6 Alpha Hydroxy Paclitaxel + NADP+  (cytoplasm)
   Genes: Cyp2c38 or Cyp2c29 or Cyp2c39

9. Cytochrome P450 2C9
   H+ + NADPH + Oxygen + Tolbutamide => 4-Hydroxy Tolbutamide + H2O + NADP+  (cytoplasm)
   Genes: Cyp2c66 or Cyp2c65

10. Cytochrome P450 2D6
   Debrisoquine + H+ + NADPH + Oxygen => 4-Hydroxy Debrisoquine + H2O + NADP+  (cytoplasm)
   Genes: Cyp2d22

11. Cytochrome P450 2E1
   4-Nitrophenolate + H+ + NADPH + Oxygen => 2-Hydroxy-4-Nitrophenolate + H2O + NADP+  (cytoplasm)
   Genes: Cyp2e1

12. Cytochrome P450 2F1
   H+ + NADPH + Naphthalene + Oxygen => H2O + NADP+ + Naphthalene Epoxide  (cytoplasm)
   Genes: Cyp2f2

13. Cytochrome P450 3A4
   H+ + NADPH + Nifedipine + Oxygen => H2O + Hydroxy Nifedipine + NADP+  (cytoplasm)
   Genes: Cyp3a25 or Cyp3a13 or Cyp3a16 or Cyp3a44 or Cyp3a11 or Cyp3a59 or Cyp3a57 or Cyp3a41b

14. Cytochrome P450 3A5
   Aflatoxin B1 + H+ + NADPH + Oxygen => Aflatoxin B1 Exo-8,9-Epoxide + H2O + NADP+  (cytoplasm)
   Genes: Cyp3a41b or Cyp3a11 or Cyp3a41a or Cyp3a44 or Cyp3a16

15. Cytochrome p450 4F12/4F2
   Ebastine + H+ + NADPH + Oxygen => Hydroxylated Ebastine + H2O + NADP+  (endoplasmic_reticulum)
   Genes: Cyp4f14

Genes: Sult1a1, Cyp4a31, Cyp4a32, Cyp4a10, Cyp4a30b, Cyp2a4, Cyp2a5, Cyp2c55, Cyp2c29, Cyp2c38, Cyp2c39, Cyp2c66, Cyp2c65, Cyp2d22, Cyp2e1, Cyp2f2, Cyp3a25, Cyp3a13, Cyp3a16, Cyp3a44, Cyp3a11, Cyp3a59, Cyp3a57, Cyp3a41b, Cyp3a41a, Cyp4f14

Subsystem: Cytochrome metabolism